# Metabolic pathways - Rhipicephalus microplus (southern cattle tick) (part 10 of 10)
KEGG pathway rmp01100
Organism: Rhipicephalus microplus (southern cattle tick) (Eukaryotes > Animals > other Arthropods > Chelicerates)
Derived from the reference map by orthology, which does not show that the pathway is active here.

## Further reactions
- O-1-Alk-1-enyl-2-acyl-sn-glycero-3-phosphoethanolamine <=> 1-Alkenyl-2-acylglycerol. O-1-Alk-1-enyl-2-acyl-sn-glycero-3-phosphoethanolamine + CMP <=> 1-Alkenyl-2-acylglycerol + CDP-ethanolamine (R07384, EC 2.7.8.1). Catalysed by ethanolaminephosphotransferase: 119163415, bbc; choline/ethanolamine phosphotransferase: 119170141.
- O-1-Alk-1-enyl-2-acyl-sn-glycero-3-phosphoethanolamine <=> 2-Acyl-1-(1-alkenyl)-sn-glycero-3-phosphate. O-1-Alk-1-enyl-2-acyl-sn-glycero-3-phosphoethanolamine + H2O <=> 2-Acyl-1-(1-alkenyl)-sn-glycero-3-phosphate + Ethanolamine (R07385, EC 3.1.4.4). Catalysed by phospholipase D1/2: Pld; phospholipase D3/4: 119164161, 119164183.
- Phosphatidylinositol-3,4,5-trisphosphate <=> 1-Phosphatidyl-D-myo-inositol 4,5-bisphosphate. ATP + 1-Phosphatidyl-D-myo-inositol 4,5-bisphosphate <=> ADP + Phosphatidylinositol-3,4,5-trisphosphate (R04545, EC 2.7.1.153). Catalysed by phosphatidylinositol-4,5-bisphosphate 3-kinase catalytic subunit alpha/beta/delta: 119180957.
- D-Galactosyl-N-acetyl-D-galactosaminyl-(N-acetylneuraminyl)-D-galactosyl-D-glucosylceramide <=> N-Acetyl-D-galactosaminyl-(N-acetylneuraminyl)-D-galactosyl-D-glucosylceramide. D-Galactosyl-N-acetyl-D-galactosaminyl-(N-acetylneuraminyl)-D-galactosyl-D-glucosylceramide + H2O <=> N-Acetyl-D-galactosaminyl-(N-acetylneuraminyl)-D-galactosyl-D-glucosylceramide + D-Galactose (R04633, EC 3.2.1.23). Catalysed by beta-galactosidase: 119169326, 119177885, 119180722, 119181029, 119181500, 119181817, 119181818, 119181847, 119181848, 119181849, 119181850, 119181852, 119181853, 119181854, 119185072.
- N-Acetyl-D-galactosaminyl-(N-acetylneuraminyl)-D-galactosyl-D-glucosylceramide <=> GM3. N-Acetyl-D-galactosaminyl-(N-acetylneuraminyl)-D-galactosyl-D-glucosylceramide + H2O <=> GM3 + N-Acetyl-D-galactosamine (R04586, EC 3.2.1.52). Catalysed by hexosaminidase: 119166687, 119167801, 119173641, 119176953, 119178234, 119178235.
- 21-Deoxycortisol <=> 11beta-Hydroxyprogesterone. 21-Deoxycortisol + [Oxidized NADPH---hemoprotein reductase] + H2O <=> 11beta-Hydroxyprogesterone + [Reduced NADPH---hemoprotein reductase] + Oxygen (R04852, EC 1.14.14.19). Catalysed by steroid 17alpha-monooxygenase / 17alpha-hydroxyprogesterone deacetylase: 119159398.
- 5-Hydroxyindoleacetaldehyde <=> 5-Hydroxyindoleacetate. 5-Hydroxyindoleacetaldehyde + NAD+ + H2O <=> 5-Hydroxyindoleacetate + H+ + NADH (R04903, EC 1.2.1.3). Catalysed by aldehyde dehydrogenase (NAD+): 119159477, 119163921, 119163944, 119169147, 119187157, 119187513; aldehyde dehydrogenase family 7 member A1: Aldh7A1.
- 5-Hydroxykynurenamine <=> 4,6-Dihydroxyquinoline. 5-Hydroxykynurenamine + H2O + Oxygen <=> 4,6-Dihydroxyquinoline + Ammonia + Hydrogen peroxide + H2O (R04908, EC 1.4.3.4). Catalysed by monoamine oxidase: 119171853, 119185712, 119186687, 119186993, 119187451.
- 5-Hydroxykynurenamine <=> 5-Hydroxykynurenine. 5-Hydroxykynurenamine + CO2 <=> 5-Hydroxykynurenine (R04909, EC 4.1.1.28). Catalysed by aromatic-L-amino-acid/L-tryptophan decarboxylase: 119161428.
- Se-Methyl-L-selenocysteine <=> Methaneselenol. Se-Methyl-L-selenocysteine + H2O <=> Pyruvate + Ammonia + Methaneselenol (R09366, EC 4.4.1.1, 4.4.1.13). Catalysed by kynurenine---oxoglutarate transaminase / cysteine-S-conjugate beta-lyase / glutamine---phenylpyruvate transaminase: Kyat, 119162419; cystathionine gamma-lyase: Cth.
- L-Selenocystathionine <=> Selenohomocysteine. L-Selenocystathionine + H2O <=> Selenohomocysteine + Ammonia + Pyruvate (R04941, EC 4.4.1.13). Catalysed by kynurenine---oxoglutarate transaminase / cysteine-S-conjugate beta-lyase / glutamine---phenylpyruvate transaminase: Kyat, 119162419.
- Selenohomocysteine <=> L-Selenomethionine. Selenohomocysteine + 5-Methyltetrahydropteroyltri-L-glutamate <=> L-Selenomethionine + Tetrahydropteroyltri-L-glutamate (R09365, EC 2.1.1.13). Catalysed by 5-methyltetrahydrofolate--homocysteine methyltransferase: 119168264.
- L-Selenomethionine <=> Methaneselenol. L-Selenomethionine + H2O <=> Methaneselenol + Ammonia + 2-Oxobutanoate (R04770, EC 4.4.1.1). Catalysed by cystathionine gamma-lyase: Cth.
- L-Selenomethionine <=> Selenomethionyl-tRNA(Met). ATP + L-Selenomethionine + tRNA(Met) <=> AMP + Diphosphate + Selenomethionyl-tRNA(Met) (R04773, EC 6.1.1.10). Catalysed by methionyl-tRNA synthetase: MetRS (119172199), MetRS-m (119178729).
- D-Urobilinogen <=> Bilirubin beta-diglucuronide. Bilirubin beta-diglucuronide + 2 H2O + 3 Reduced acceptor <=> D-Urobilinogen + 2 D-Glucuronate + 3 Acceptor (R04979, EC 3.2.1.31). Catalysed by beta-glucuronidase: 119159459.
- GA1 <=> GA2. GA1 + H2O <=> GA2 + D-Galactose (R05112, EC 3.2.1.23). Catalysed by beta-galactosidase: 119169326, 119177885, 119180722, 119181029, 119181500, 119181817, 119181818, 119181847, 119181848, 119181849, 119181850, 119181852, 119181853, 119181854, 119185072.
- GA2 <=> Lactosylceramide. GA2 + H2O <=> Lactosylceramide + N-Acetyl-D-galactosamine (R03492, EC 3.2.1.52). Catalysed by hexosaminidase: 119166687, 119167801, 119173641, 119176953, 119178234, 119178235.
- trans-3-Chloroacrylic acid <=> trans-3-Chloroallyl aldehyde. trans-3-Chloroallyl aldehyde + H2O <=> trans-3-Chloroacrylic acid + 2 H+ (R05237, EC 1.2.1.3). Catalysed by aldehyde dehydrogenase (NAD+): 119159477, 119163921, 119163944, 119169147, 119187157, 119187513.
- trans-3-Chloroallyl aldehyde <=> trans-3-Chloro-2-propene-1-ol. trans-3-Chloro-2-propene-1-ol + NAD+ <=> trans-3-Chloroallyl aldehyde + NADH + H+ (R05233, EC 1.1.1.1). Catalysed by S-(hydroxymethyl)glutathione dehydrogenase / alcohol dehydrogenase: Fdh, 119162091.
- cis-3-Chloroacrylic acid <=> cis-3-Chloroallyl aldehyde. cis-3-Chloroallyl aldehyde + H2O <=> cis-3-Chloroacrylic acid + 2 H+ (R05238, EC 1.2.1.3). Catalysed by aldehyde dehydrogenase (NAD+): 119159477, 119163921, 119163944, 119169147, 119187157, 119187513.
- cis-3-Chloroallyl aldehyde <=> cis-3-Chloro-2-propene-1-ol. cis-3-Chloro-2-propene-1-ol + NAD+ <=> cis-3-Chloroallyl aldehyde + NADH + H+ (R05234, EC 1.1.1.1). Catalysed by S-(hydroxymethyl)glutathione dehydrogenase / alcohol dehydrogenase: Fdh, 119162091.
- Chloroacetic acid <=> Chloroacetaldehyde. Chloroacetaldehyde + NAD+ + H2O <=> Chloroacetic acid + NADH + H+ (R05286, EC 1.2.1.3). Catalysed by aldehyde dehydrogenase (NAD+): 119159477, 119163921, 119163944, 119169147, 119187157, 119187513.
- Reduced riboflavin <=> Riboflavin. Reduced riboflavin + NADP+ <=> Riboflavin + NADPH + H+ (R05707, EC 1.5.1.30). Catalysed by biliverdin reductase / flavin reductase: 119167602.
- 1-Phosphatidyl-1D-myo-inositol 3,5-bisphosphate <=> 1-Phosphatidyl-1D-myo-inositol 3-phosphate. ATP + 1-Phosphatidyl-1D-myo-inositol 3-phosphate <=> ADP + 1-Phosphatidyl-1D-myo-inositol 3,5-bisphosphate (R05802, EC 2.7.1.150). Catalysed by 1-phosphatidylinositol-3-phosphate 5-kinase: fab1 (119176516).
- Forssman antigen <=> Globoside. H2O + Forssman antigen <=> N-Acetyl-D-galactosamine + Globoside (R05966, EC 3.2.1.49). Catalysed by alpha-N-acetylgalactosaminidase: 119170107, 119179705, 119179714, 119179725, 119179740.
- Sialyl-3-paragloboside <=> IV3NeuAc,III3Fuc-nLc4Cer. GDP-L-fucose + Sialyl-3-paragloboside <=> GDP + IV3NeuAc,III3Fuc-nLc4Cer (R06075, EC 2.4.1.-). Catalysed by galactoside alpha-1,3-fucosyltransferase 7: 119178207.
- L-Allothreonine <=> Glycine. L-Allothreonine <=> Glycine + Acetaldehyde (R06171, EC 4.1.2.48). Catalysed by threonine aldolase: 119161844, 119179577, 119179899.
- 11H-14,15-EETA <=> 15(S)-HPETE. 15(S)-HPETE <=> 11H-14,15-EETA (R07043, EC 1.14.14.1). Catalysed by cytochrome P450 family 2 subfamily J: 119166963, 119169660, 119171404, 119173720; cytochrome P450 family 2 subfamily C8: 119168129.
- 15(S)-HPETE <=> (15S)-15-Hydroxy-5,8,11-cis-13-trans-eicosatetraenoate. 2 Glutathione + 15(S)-HPETE <=> Glutathione disulfide + (15S)-15-Hydroxy-5,8,11-cis-13-trans-eicosatetraenoate + H2O (R07035, EC 1.11.1.12). Catalysed by phospholipid-hydroperoxide glutathione peroxidase: 119176173, 119181298.
- 15(S)-HPETE <=> 15H-11,12-EETA (R07042, EC 1.14.14.1). Catalysed by cytochrome P450 family 2 subfamily J: 119166963, 119169660, 119171404, 119173720; cytochrome P450 family 2 subfamily C8: 119168129.
- 15H-11,12-EETA <=> 11,12,15-THETA. 15H-11,12-EETA + H2O <=> 11,12,15-THETA (R07044, EC 1.14.14.1). Catalysed by cytochrome P450 family 2 subfamily J: 119166963, 119169660, 119171404, 119173720.
- 11H-14,15-EETA <=> 11,14,15-THETA. 11H-14,15-EETA + H2O <=> 11,14,15-THETA (R07045, EC 1.14.14.1). Catalysed by cytochrome P450 family 2 subfamily J: 119166963, 119169660, 119171404, 119173720.
- 19(S)-HETE <=> Arachidonate. Arachidonate + [Reduced NADPH---hemoprotein reductase] + Oxygen <=> 19(S)-HETE + [Oxidized NADPH---hemoprotein reductase] + H2O (R07046, EC 1.14.14.1). Catalysed by cytochrome P450 family 2 subfamily J: 119166963, 119169660, 119171404, 119173720.
- 9(10)-EpOME <=> Linoleate. Linoleate + Oxygen + NADPH + H+ <=> 9(10)-EpOME + NADP+ + H2O (R07055, EC 1.14.14.1). Catalysed by cytochrome P450 family 2 subfamily J: 119166963, 119169660, 119171404, 119173720; cytochrome P450 family 3 subfamily A: 119160033, 119160887, 119160987, 119161198, 119161207, 119161215, 119167314, 119168643, 119169954, 119171697, 119171707, 119171708, 119171843, 119172114, 119172769, 119172772, 119173990, 119174000, 119179006, 119179162, 119179163, 119179642, 119182255, 119183193, 119185251, 119185481, 119186999, 119187388; cytochrome P450 family 2 subfamily C8: 119168129.
- 12(13)-EpOME <=> Linoleate. Linoleate + Oxygen + NADPH + H+ <=> 12(13)-EpOME + NADP+ + H2O (R07056, EC 1.14.14.1). Catalysed by cytochrome P450 family 2 subfamily J: 119166963, 119169660, 119171404, 119173720; cytochrome P450 family 3 subfamily A: 119160033, 119160887, 119160987, 119161198, 119161207, 119161215, 119167314, 119168643, 119169954, 119171697, 119171707, 119171708, 119171843, 119172114, 119172769, 119172772, 119173990, 119174000, 119179006, 119179162, 119179163, 119179642, 119182255, 119183193, 119185251, 119185481, 119186999, 119187388; cytochrome P450 family 2 subfamily C8: 119168129.
- 1-(1-Alkenyl)-sn-glycero-3-phosphoethanolamine <=> O-1-Alk-1-enyl-2-acyl-sn-glycero-3-phosphoethanolamine. O-1-Alk-1-enyl-2-acyl-sn-glycero-3-phosphoethanolamine + H2O <=> 1-(1-Alkenyl)-sn-glycero-3-phosphoethanolamine + Carboxylate (R07379, EC 3.1.1.4). Catalysed by secretory phospholipase A2: 119161357, 119164053, 119164861, 119171888, 119171889, 119172553.
- 1-(1-Alkenyl)-sn-glycero-3-phosphoethanolamine <=> 1-(1-Alkenyl)-sn-glycerol. 1-(1-Alkenyl)-sn-glycero-3-phosphoethanolamine + H2O <=> 1-(1-Alkenyl)-sn-glycerol + Ethanolamine phosphate (R07380, EC 3.1.4.-). Catalysed by ectonucleotide pyrophosphatase/phosphodiesterase family member 6: 119171445, 119171564, 119171746, 119173411.
- 1-(1-Alkenyl)-sn-glycero-3-phosphoethanolamine <=> 1-(1-Alkenyl)-sn-glycero-3-phosphate. 1-(1-Alkenyl)-sn-glycero-3-phosphoethanolamine + H2O <=> 1-(1-Alkenyl)-sn-glycero-3-phosphate + Ethanolamine (R07388, EC 3.1.4.39). Catalysed by lysophospholipase D: 119176379.
- 9-cis-Retinal <=> 9-cis-Retinoic acid. 9-cis-Retinal + NAD+ + H2O <=> 9-cis-Retinoic acid + NADH + H+ (R08385, EC 1.2.1.36). Catalysed by retinal dehydrogenase: 119163924, 119188190.
- 9-cis-Retinol <=> 9-cis-Retinal. 9-cis-Retinol + NADP+ <=> 9-cis-Retinal + NADPH + H+ (R08383, EC 1.1.1.-). Catalysed by dehydrogenase/reductase SDR family member 4: Dhrs4; retinol dehydrogenase 12: 119164113, 119164145, 119166989, 119167060, 119183134, 119183136, 119184872, 119184919.
- Allopregnanolone <=> 5alpha-Pregnane-3alpha,17alpha-diol-20-one. Allopregnanolone + [Reduced NADPH---hemoprotein reductase] + Oxygen <=> 5alpha-Pregnane-3alpha,17alpha-diol-20-one + [Oxidized NADPH---hemoprotein reductase] + H2O (R13213, EC 1.14.14.19). Catalysed by steroid 17alpha-monooxygenase / 17alpha-hydroxyprogesterone deacetylase: 119159398.
- N-Acetyl-D-galactosamine <=> N-Acetyl-alpha-D-galactosamine 1-phosphate. N-Acetyl-D-galactosamine + ATP <=> N-Acetyl-alpha-D-galactosamine 1-phosphate + ADP (R08967, EC 2.7.1.157). Catalysed by N-acetylgalactosamine kinase: Galk (119169983).
- Prostaglandin F2alpha <=> Prostaglandin H2. Thioredoxin + Prostaglandin H2 <=> Thioredoxin disulfide + Prostaglandin F2alpha (R09506, EC 1.11.1.20). Catalysed by prostamide/prostaglandin F2alpha synthase: 119167968.
- FADH2 <=> FAD. FAD + NADPH + H+ <=> FADH2 + NADP+ (R09520, EC 1.5.1.30). Catalysed by biliverdin reductase / flavin reductase: 119167602.
- Phosphatidylinositol-3,4,5-trisphosphate <=> 1-Phosphatidyl-1D-myo-inositol 3,4-bisphosphate. Phosphatidylinositol-3,4,5-trisphosphate + H2O <=> 1-Phosphatidyl-1D-myo-inositol 3,4-bisphosphate + Orthophosphate (R09827, EC 3.1.3.36). Catalysed by inositol polyphosphate 5-phosphatase INPP5B/F: Ocrl; synaptojanin: Synj.
- Leukotriene C4 <=> Leukotriene D4. Leukotriene C4 + H2O <=> Leukotriene D4 + L-Glutamate (R09875, EC 3.4.19.14). Catalysed by gamma-glutamyltranspeptidase / glutathione hydrolase / leukotriene-C4 hydrolase: 119160983, 119161001, 119161762, 119161928, 119162207, 119163716, 119182810, 119182835.
- 2,3-Epoxymenaquinone <=> Menaquinol. 2,3-Epoxymenaquinone + Gla protein + H2O <=> Menaquinol + Gla protein precursor + CO2 + Oxygen (R09991, EC 4.1.1.90). Catalysed by vitamin K-dependent gamma-carboxylase: GC.
- 2,3-Epoxymenaquinone <=> Menaquinone. 2,3-Epoxymenaquinone + Dithiothreitol <=> Menaquinone + Oxidized dithiothreitol + H2O (R09992, EC 1.17.4.4). Catalysed by vitamin-K-epoxide reductase (warfarin-sensitive): Vkor.
- N-Acetylaspartylglutamylglutamate <=> N-Acetylaspartylglutamate. N-Acetylaspartylglutamylglutamate + H2O <=> N-Acetylaspartylglutamate + L-Glutamate (R10688, EC 3.4.17.21). Catalysed by glutamate carboxypeptidase II (folate hydrolase 1): 119166833.
- N-Acetylaspartylglutamate <=> N-Acetyl-L-aspartate. N-Acetylaspartylglutamate + H2O <=> N-Acetyl-L-aspartate + L-Glutamate (R10687, EC 3.4.17.21). Catalysed by glutamate carboxypeptidase II (folate hydrolase 1): 119166833.
- Very-long-chain (3R)-3-hydroxyacyl-CoA <=> Very-long-chain 3-oxoacyl-CoA. Very-long-chain (3R)-3-hydroxyacyl-CoA + NADP+ <=> Very-long-chain 3-oxoacyl-CoA + NADPH + H+ (R10826, EC 1.1.1.330). Catalysed by 17beta-estradiol 17-dehydrogenase / very-long-chain 3-oxoacyl-CoA reductase: 119163881.
- Very-long-chain (3R)-3-hydroxyacyl-CoA <=> Very-long-chain trans-2,3-dehydroacyl-CoA. Very-long-chain (3R)-3-hydroxyacyl-CoA <=> Very-long-chain trans-2,3-dehydroacyl-CoA + H2O (R10827, EC 4.2.1.134). Catalysed by very-long-chain (3R)-3-hydroxyacyl-CoA dehydratase: Hacd2 (119188288).
- 1-Phosphatidyl-1D-myo-inositol 3,5-bisphosphate <=> 1-Phosphatidyl-1D-myo-inositol 5-phosphate. 1-Phosphatidyl-1D-myo-inositol 3,5-bisphosphate + H2O <=> 1-Phosphatidyl-1D-myo-inositol 5-phosphate + Orthophosphate (R10928, EC 3.1.3.95). Catalysed by myotubularin-related protein 1/2: mtm (119170071); myotubularin-related protein 3/4: 119175166; myotubularin-related protein 6/7/8: Mtmr6 (119170202); myotubularin-related protein 14: 119161925, 119163618.
- (S)-2-Aminobutanoate <=> 2-Oxobutanoate. (S)-2-Aminobutanoate + 2-Oxoglutarate <=> 2-Oxobutanoate + L-Glutamate (R10991, EC 2.6.1.42). Catalysed by branched-chain amino acid aminotransferase: Bcat.
- (S)-2-Aminobutanoate <=> 2-Oxobutanoate. L-Alanine + 2-Oxobutanoate <=> Pyruvate + (S)-2-Aminobutanoate (R10992, EC 2.6.1.44). Catalysed by alanine-glyoxylate transaminase / (R)-3-amino-2-methylpropionate-pyruvate transaminase: 119187480.
- (S)-2-Aminobutanoate <=> gamma-L-Glutamyl-L-2-aminobutyrate. ATP + L-Glutamate + (S)-2-Aminobutanoate <=> ADP + Orthophosphate + gamma-L-Glutamyl-L-2-aminobutyrate (R10993, EC 6.3.2.2). Catalysed by glutamate---cysteine ligase catalytic subunit: 119174031, Gclc; glutamate---cysteine ligase regulatory subunit: Gclm.
- gamma-L-Glutamyl-L-2-aminobutyrate <=> Ophthalmate. ATP + gamma-L-Glutamyl-L-2-aminobutyrate + Glycine <=> ADP + Orthophosphate + Ophthalmate (R10994, EC 6.3.2.3). Catalysed by glutathione synthase: 119178623.
- 1-Phosphatidyl-1D-myo-inositol 3,5-bisphosphate <=> 1-Phosphatidyl-1D-myo-inositol 3-phosphate. 1-Phosphatidyl-1D-myo-inositol 3,5-bisphosphate + H2O <=> 1-Phosphatidyl-1D-myo-inositol 3-phosphate + Orthophosphate (R12124, EC 3.1.3.-). Catalysed by phosphatidylinositol 3,5-bisphosphate 5-phosphatase: FIG4 (119174963).
- Polyprenol <=> Dolichol. Dolichol + NADP+ <=> Polyprenol + NADPH + H+ (R12299, EC 1.3.1.94). Catalysed by 3-oxo-5-alpha-steroid 4-dehydrogenase 3 / polyprenol reductase: 119161359.
- Dolichol <=> Dolichyl phosphate. CTP + Dolichol <=> CDP + Dolichyl phosphate (R01018, EC 2.7.1.108). Catalysed by dolichol kinase: 119170389.
- Dolichol <=> Dolichal. Dolichol + NADP+ <=> Dolichal + NADPH + H+ (R13403, EC 1.1.1.441). Catalysed by polyprenol dehydrogenase [NAD(P)H]: 119170035, 119170199.
- Dolichal <=> ditrans,polycis-Polyprenal. Dolichal + NADP+ <=> ditrans,polycis-Polyprenal + NADPH + H+ (R13444, EC 1.3.1.94). Catalysed by 3-oxo-5-alpha-steroid 4-dehydrogenase 3 / polyprenol reductase: 119161359.
- C22972 <=> C22966 + Hexadecanoic acid. C22972 + H2O <=> C22966 + Hexadecanoic acid (R12687, EC 3.-.-.-). Catalysed by GPI inositol-deacylase: PGAP1.
- C22966 <=> C22967. C22966 + H2O <=> C22967 + Unsaturated fatty acid (R13395, EC 3.1.1.-). Catalysed by post-GPI attachment to proteins factor 3: PGAP3.
- 5alpha-Pregnane-3,20-dione <=> 5alpha-Pregnan-17alpha-ol-3,20-dione. 5alpha-Pregnane-3,20-dione + [Reduced NADPH---hemoprotein reductase] + Oxygen <=> 5alpha-Pregnan-17alpha-ol-3,20-dione + [Oxidized NADPH---hemoprotein reductase] + H2O (R13212, EC 1.14.14.19). Catalysed by steroid 17alpha-monooxygenase / 17alpha-hydroxyprogesterone deacetylase: 119159398.
- (GalNAc)1 (GlcN)1 (Man)3 (EtN)2 (P)2 (protein)1 (Ino-P)1 <=> (Gal)1 (GalNAc)1 (GlcN)1 (Man)3 (EtN)2 (P)2 (protein)1 (Ino-P)1. UDP-D-galactose + G13350 <=> UDP + G13351 (R13391, EC 2.4.1.62). Catalysed by ganglioside galactosyltransferase: 119162043, 119162045, 119172723.
- Polyprenol <=> ditrans,polycis-Polyprenal. Polyprenol + NAD+ <=> ditrans,polycis-Polyprenal + NADH + H+ (R13402, EC 1.1.1.441). Catalysed by polyprenol dehydrogenase [NAD(P)H]: 119170035, 119170199.
- 21-Deoxycortisol <=> 11beta-Hydroxyandrost-4-ene-3,17-dione. 21-Deoxycortisol + [Reduced NADPH---hemoprotein reductase] + Oxygen <=> 11beta-Hydroxyandrost-4-ene-3,17-dione + Acetate + [Oxidized NADPH---hemoprotein reductase] + H2O (R13460, EC 1.14.14.32). Catalysed by steroid 17alpha-monooxygenase / 17alpha-hydroxyprogesterone deacetylase: 119159398.
- Acyl-[acyl-carrier protein] + Malonyl-[acyl-carrier protein] <=> 3-Oxoacyl-[acyl-carrier protein] + CO2 + Acyl-carrier protein (R02768, EC 2.3.1.179). Catalysed by 3-oxoacyl-[acyl-carrier-protein] synthase II: 119174917.

## Other genes on the map
- RFeSP (119176285): cytochrome b-c1 complex subunit Rieske, mitochondrial-like [K00411; EC 7.1.1.8]
- CYTB (18250946): cytochrome b [K00412]
- Cyt-c1 (119176429): cytochrome c1, heme protein, mitochondrial-like [K00413]
- UQCR-C2 (119180232): LOW QUALITY PROTEIN: cytochrome b-c1 complex subunit 2, mitochondrial-like [K00415]
- 119163767: cytochrome b-c1 complex subunit 6, mitochondrial-like [K00416]
- UQCR-14L (119180883): cytochrome b-c1 complex subunit 7-like [K00417]
- UQCR-Q (119170452): cytochrome b-c1 complex subunit 8-like [K00418]
- 119161163: acyl-CoA desaturase-like [K00507; EC 1.14.19.1]
- 119161164: stearoyl-CoA desaturase 5-like [K00507; EC 1.14.19.1]
- 119161165: stearoyl-CoA desaturase 5-like isoform X1 [K00507; EC 1.14.19.1]
- 119162020: acyl-CoA desaturase 1-like [K00507; EC 1.14.19.1]
- 119187539: stearoyl-CoA desaturase 5-like [K00507; EC 1.14.19.1]
- 119187543: stearoyl-CoA desaturase 5-like [K00507; EC 1.14.19.1]
- Hsepi (119177059): D-glucuronyl C5-epimerase B-like [K01793; EC 5.1.3.17]
- ATP6 (18250938): ATP synthase F0 subunit 6 [K02126]
- 119166894: ATP synthase subunit b, mitochondrial-like [K02127]
- ATPsynC (119172557): ATP synthase lipid-binding protein, mitochondrial-like [K02128]
- ATPsynE (119175928): uncharacterized protein LOC119175928 [K02129]
- ATPsynF (119180101): putative ATP synthase subunit f, mitochondrial [K02130]
- 119163704: ATP synthase subunit alpha, mitochondrial-like [K02132]
- 119176309: ATP synthase subunit alpha, mitochondrial-like [K02132]
- ATPsynbeta (119159705): ATP synthase subunit beta, mitochondrial [K02133; EC 7.1.2.2]
- ATPsyndelta (119180741): ATP synthase subunit delta, mitochondrial-like [K02134]
- ATPsyngamma (119163512): LOW QUALITY PROTEIN: ATP synthase subunit gamma, mitochondrial-like [K02136]
- ATPsynO (119175067): ATP synthase subunit O, mitochondrial-like [K02137]
- ATPsynD (119180425): ATP synthase subunit d, mitochondrial-like [K02138]
- ATPsynG (119164267): ATP synthase subunit g, mitochondrial-like [K02140]
- VhaSFD (119159656): V-type proton ATPase subunit H-like isoform X1 [K02144]
- 119172104: LOW QUALITY PROTEIN: V-type proton ATPase catalytic subunit A-like [K02145; EC 7.1.2.2]
- VhaAC39-1 (119176124): V-type proton ATPase subunit d 1-like [K02146]
- Vha55 (119179455): V-type proton ATPase subunit B [K02147]
- 119181263: V-type proton ATPase subunit C-like [K02148]
- 119167599: LOW QUALITY PROTEIN: V-type proton ATPase subunit D-like [K02149]
- Vha26 (119163995): V-type proton ATPase subunit E-like [K02150]
- Vha14-1 (119172384): V-type proton ATPase subunit F-like [K02151]
- Vha13 (119169164): V-type proton ATPase subunit G-like [K02152]
- 119175787: V-type proton ATPase subunit e 2-like [K02153]
- 119172298: LOW QUALITY PROTEIN: V-type proton ATPase 116 kDa subunit a1-like [K02154]
- 119172312: LOW QUALITY PROTEIN: V-type proton ATPase 116 kDa subunit a1-like [K02154]
- 119178801: V-type proton ATPase 16 kDa proteolipid subunit-like [K02155]
- 119179494: V-type proton ATPase 16 kDa proteolipid subunit-like [K02155]
- 119179507: V-type proton ATPase 16 kDa proteolipid subunit-like [K02155]
- COX1 (18250935): cytochrome c oxidase subunit I [K02256; EC 7.1.1.9]
- Cox11 (119179838): cytochrome c oxidase assembly protein COX11, mitochondrial-like [K02258]
- COX2 (18250936): cytochrome c oxidase subunit II [K02261]
- COX3 (18250939): cytochrome c oxidase subunit III [K02262]
- 119177006: cytochrome c oxidase subunit 4 isoform 1, mitochondrial-like [K02263]
- COX5A (119188310): cytochrome c oxidase subunit 5A, mitochondrial-like [K02264]
- 119163292: cytochrome c oxidase subunit 5B, mitochondrial-like [K02265]
- 119161704: cytochrome c oxidase subunit 6A, mitochondrial-like [K02266]
- 119172371: cytochrome c oxidase subunit 6A2, mitochondrial-like [K02266]
- COX6B (119179689): cytochrome c oxidase subunit 6B1-like [K02267]
- 119173468: cytochrome c oxidase subunit 7C, mitochondrial-like [K02272]
- Oscillin (119170204): glucosamine-6-phosphate isomerase 2-like isoform X1 [K02564; EC 3.5.99.6]
- sfl (119187448): bifunctional heparan sulfate N-deacetylase/N-sulfotransferase-like [K02577; EC 3.5.1.-, 2.8.2.8]
- 119175751: acetyl-coenzyme A transporter 1-like [K03372; EC 2.3.1.-]
- 119175764: acetyl-coenzyme A transporter 1-like [K03372; EC 2.3.1.-]
- 119181238: V-type proton ATPase 21 kDa proteolipid subunit-like [K03661]
- VhaAC45 (119174448): V-type proton ATPase subunit S1-like [K03662]
- 119187172: NADH dehydrogenase [ubiquinone] iron-sulfur protein 4, mitochondrial-like [K03937]
- ND-15 (119163481): uncharacterized protein LOC119163481 [K03938]
- ND-13A (119177306): NADH dehydrogenase [ubiquinone] iron-sulfur protein 6, mitochondrial-like [K03939]
- ND-MWFE (119178091): NADH dehydrogenase [ubiquinone] 1 alpha subcomplex subunit 1-like [K03945]
- 119187993: LOW QUALITY PROTEIN: NADH dehydrogenase [ubiquinone] 1 alpha subcomplex subunit 2-like [K03946]
- ND-MLRQ (119171649): cytochrome c oxidase subunit NDUFA4-like [K03948]
- ND-13B (119163370): NADH dehydrogenase [ubiquinone] 1 alpha subcomplex subunit 5-like [K03949]
- ND-B14 (119179974): NADH dehydrogenase [ubiquinone] 1 alpha subcomplex subunit 6-like [K03950]
- 119180819: NADH dehydrogenase [ubiquinone] 1 alpha subcomplex subunit 7-like isoform X1 [K03951]
- ND-19 (119172338): NADH dehydrogenase [ubiquinone] 1 alpha subcomplex subunit 8-like [K03952]
- ND-39 (119178651): NADH dehydrogenase [ubiquinone] 1 alpha subcomplex subunit 9, mitochondrial-like isoform X1 [K03953]
- ND-42 (119159512): NADH dehydrogenase [ubiquinone] 1 alpha subcomplex subunit 10, mitochondrial-like [K03954]
- ND-ACP (119180353): acyl carrier protein, mitochondrial-like [K03955]
- 119180788: uncharacterized protein LOC119180788 [K03956]
- 119188151: NADH dehydrogenase [ubiquinone] 1 beta subcomplex subunit 3-like [K03959]
- ND-B15 (119174106): NADH dehydrogenase [ubiquinone] 1 beta subcomplex subunit 4-like [K03960]
- 119177128: NADH dehydrogenase [ubiquinone] 1 beta subcomplex subunit 5, mitochondrial-like [K03961]
- ND-B17 (119173813): uncharacterized protein LOC119173813 [K03962]
- ND-B18 (119181281): NADH dehydrogenase [ubiquinone] 1 beta subcomplex subunit 7-like [K03963]
- 119164310: NADH dehydrogenase [ubiquinone] 1 beta subcomplex subunit 8, mitochondrial-like [K03964]
- ND-B22 (119176133): NADH dehydrogenase [ubiquinone] 1 beta subcomplex subunit 9-like [K03965]
- ND-PDSW (119180244): NADH dehydrogenase [ubiquinone] 1 beta subcomplex subunit 10-like [K03966]
- ND-B14.5B (119170111): NADH dehydrogenase [ubiquinone] 1 subunit C2-like [K03968]
- 119172791: NADH dehydrogenase [ubiquinone] 1 subunit C2-like [K03968]
- GAA1 (119176336): glycosylphosphatidylinositol anchor attachment 1 protein-like [K05289]
- 119161324: GPI-anchor transamidase-like [K05290]
- PIG-S (119163421): LOW QUALITY PROTEIN: GPI transamidase component PIG-S-like [K05291]
- PIG-T (119176549): GPI transamidase component PIG-T-like [K05292]
- 119185427: LOW QUALITY PROTEIN: GPI transamidase component PIG-T-like [K05292]
- PIG-U (119177349): phosphatidylinositol glycan anchor biosynthesis class U protein-like [K05293]
- 119187542: cytochrome c [K08738]
- 119172621: galactosylgalactosylxylosylprotein 3-beta-glucuronosyltransferase S-like [K10157; EC 2.4.1.135]
- 119163562: uncharacterized protein LOC119163562 [K11351]
- ND-B17.2 (119174457): probable NADH dehydrogenase [ubiquinone] 1 alpha subcomplex subunit 12 [K11352]
- ND-B16.6 (119175302): NADH dehydrogenase [ubiquinone] 1 alpha subcomplex subunit 13-like [K11353]
- 119180733: NADH dehydrogenase [ubiquinone] 1 alpha subcomplex subunit 13-like [K11353]
- 119172465: pyruvate dehydrogenase protein X component-like [K13997]
- 119159527: LOW QUALITY PROTEIN: cytochrome P450 307a1-like [K14939]
- Pfrx (119163448): 6-phosphofructo-2-kinase/fructose-2, 6-bisphosphatase-like isoform X1 [K19029; EC 2.7.1.105, 3.1.3.46]
- 119172270: aromatic-L-amino-acid decarboxylase-like isoform X1 [K22329; EC 4.1.1.25]

## Modules complete in this genome
- Serine biosynthesis, glycerate-3P => serine (M00020)
- GABA (gamma-Aminobutyrate) shunt (M00027)
- C10-C20 isoprenoid biosynthesis, non-plant eukaryotes (M00367)
- Methionine degradation (M00035)
- Ubiquinone biosynthesis, eukaryotes, 4-hydroxybenzoate + polyprenyl-PP => ubiquinone (M00128)
- Pyrimidine degradation, uracil => beta-alanine, thymine => 3-aminoisobutanoate (M00046)
- De novo purine biosynthesis, PRPP + glutamine => IMP (M00048)
- Adenine ribonucleotide biosynthesis, IMP => ADP,ATP (M00049)
- Guanine ribonucleotide biosynthesis, IMP => GDP,GTP (M00050)
- Pyrimidine ribonucleotide biosynthesis, UMP => UDP/UTP,CDP/CTP (M00052)
- Inositol phosphate metabolism, PI=> PIP2 => Ins(1,4,5)P3 => Ins(1,3,4,5)P4 (M00130)
- Inositol phosphate metabolism, Ins(1,3,4)P3 => phytate (M00132)
- Polyamine biosynthesis, arginine => ornithine => putrescine (M00134)
- Deoxyribonucleotide biosynthesis, ADP/GDP/CDP/UDP => dATP/dGTP/dCTP/dUTP (M00053)
- Methionine salvage pathway (M00034)
- Leucine degradation, leucine => acetoacetate + acetyl-CoA (M00036)
- beta-Oxidation, acyl-CoA synthesis (M00086)
- GABA biosynthesis, eukaryotes, putrescine => GABA (M00135)
- C1-unit interconversion, eukaryotes (M00141)
- NADH:ubiquinone oxidoreductase, mitochondria (M00142)
- N-glycan precursor biosynthesis (M00055)
- Glycosaminoglycan biosynthesis, linkage tetrasaccharide (M00057)
- Glycosaminoglycan biosynthesis, heparan sulfate backbone (M00059)
- Cysteine biosynthesis, homocysteine + serine => cysteine (M00338)
- Tryptophan metabolism, tryptophan => kynurenine => 2-aminomuconate (M00038)
- Tyrosine degradation, tyrosine => homogentisate (M00044)
- Histidine degradation, histidine => N-formiminoglutamate => glutamate (M00045)
- Succinate dehydrogenase (ubiquinone) (M00148)
- Citrate cycle, first carbon oxidation, oxaloacetate => 2-oxoglutarate (M00010)
- Citrate cycle, second carbon oxidation, 2-oxoglutarate => oxaloacetate (M00011)
- Glycolysis, core module involving three-carbon compounds (M00002)
- Pentose phosphate pathway (Pentose phosphate cycle) (M00004)
- PRPP biosynthesis, ribose-5P => PRPP (M00005)
- Pentose phosphate pathway, oxidative phase, glucose-6P => ribulose-5P (M00006)
- Glycolysis (Embden-Meyerhof pathway), glucose => pyruvate (M00001)
- Glutathione biosynthesis, glutamate => glutathione (M00118)
- Fatty acid elongation in endoplasmic reticulum (M00415)
- Pentose phosphate pathway, non-oxidative phase, fructose-6P => ribose-5P (M00007)
- Citrate cycle (TCA cycle, Krebs cycle) (M00009)
- Coenzyme A biosynthesis, pantothenate => CoA (M00120)
- C5 isoprenoid biosynthesis, mevalonate pathway (M00095)
- Acylglycerol degradation (M00098)
- Sphingosine biosynthesis (M00099)
- Sphingosine degradation (M00100)
- Propanoyl-CoA metabolism, propanoyl-CoA => succinyl-CoA (M00741)
- Cytochrome bc1 complex respiratory unit (M00151)
- UDP-Glc biosynthesis, Glc => UDP-Glc (M00549)
- Betaine biosynthesis, choline => betaine (M00555)
- Glycine cleavage system (M00621)
- Glycosphingolipid biosynthesis, lacto-series, LacCer => Lc4Cer (M00070)
- Glycosphingolipid biosynthesis, neolacto-series, LacCer => nLc4Cer (M00071)
- N-glycosylation by oligosaccharyltransferase (M00072)
- N-glycan precursor trimming (M00073)
- V-type ATPase, eukaryotes (M00160)
- Heparan sulfate degradation (M00078)
- Keratan sulfate degradation (M00079)
- Fatty acid biosynthesis, initiation (M00082)
- Fatty acid biosynthesis, elongation (M00083)
- Pyruvate oxidation, pyruvate => acetyl-CoA (M00307)
- Fatty acid elongation in mitochondria (M00085)
- beta-Oxidation (M00087)
- Triacylglycerol biosynthesis (M00089)
- Phosphatidylcholine (PC) biosynthesis, choline => PC (M00090)
- Phosphatidylethanolamine (PE) biosynthesis, ethanolamine => PE (M00092)
- Ceramide biosynthesis (M00094)
- Fatty acid biosynthesis in mitochondria, animals (M00873)
- Tetrahydrobiopterin biosynthesis, GTP => BH4 (M00842)
- Glycogen degradation, glycogen => glucose-6P (M00855)
- Glycogen biosynthesis, glucose-1P => glycogen/starch (M00854)
- Lipoic acid biosynthesis, eukaryotes, octanoyl-ACP => dihydrolipoyl-H (M00882)
- Lipoic acid biosynthesis, animals and bacteria, octanoyl-ACP => dihydrolipoyl-H => dihydrolipoyl-E2 (M00883)
- Molybdenum cofactor biosynthesis, GTP => molybdenum cofactor (M00880)
- UDP-GlcNAc biosynthesis, eukaryotes, Fru-6P => UDP-GlcNAc (M00892)
- O-glycan biosynthesis, mannose type (core M3) (M00872)
- Pyrimidine deoxyribonucleotide biosynthesis, UDP => dTTP (M00938)
- Proline degradation, proline => glutamate (M00970)
- Proline metabolism (M00972)
- Betaine metabolism, animals, betaine => glycine (M00974)
- NAD biosynthesis, tryptophan => quinolinate => NAD (M00912)
- GDP-L-Fuc biosynthesis, GDP-Man => GDP-L-Fuc (M01016)
- GPI-anchor remodeling (M00983)
- UDP-GlcNAc biosynthesis, GlcNAc => UDP-GlcNAc (M01003)
- GDP-Man biosynthesis, Man => GDP-Man (M01015)
- GDP-L-Fuc biosynthesis, L-Fuc => GDP-L-Fuc (M01001)
- C19-Steroid hormone biosynthesis, pregnenolone => testosterone => dihydrotestosterone (M00976)

## Related pathways
- Glycolysis / Gluconeogenesis; Citrate cycle (TCA cycle); Pentose phosphate pathway; Pentose and glucuronate interconversions; Fructose and mannose metabolism; Galactose metabolism; Ascorbate and aldarate metabolism; Fatty acid biosynthesis; Fatty acid elongation; Fatty acid degradation; Steroid biosynthesis; Ubiquinone and other terpenoid-quinone biosynthesis; Oxidative phosphorylation; Arginine biosynthesis; Purine metabolism; Pyrimidine metabolism; Alanine, aspartate and glutamate metabolism; Glycine, serine and threonine metabolism; Cysteine and methionine metabolism; Valine, leucine and isoleucine degradation; Valine, leucine and isoleucine biosynthesis; Lysine degradation; Arginine and proline metabolism; Histidine metabolism; Tyrosine metabolism; Phenylalanine metabolism; Tryptophan metabolism; Phenylalanine, tyrosine and tryptophan biosynthesis; beta-Alanine metabolism; Taurine and hypotaurine metabolism; Phosphonate and phosphinate metabolism; Selenocompound metabolism; D-Amino acid metabolism; Glutathione metabolism; Starch and sucrose metabolism; N-Glycan biosynthesis; Other glycan degradation; Mucin type O-glycan biosynthesis; Various types of N-glycan biosynthesis; Other types of O-glycan biosynthesis; Mannose type O-glycan biosynthesis; Amino sugar and nucleotide sugar metabolism; Glycosaminoglycan degradation; Glycosaminoglycan biosynthesis - chondroitin sulfate / dermatan sulfate; Glycosaminoglycan biosynthesis - keratan sulfate; Glycosaminoglycan biosynthesis - heparan sulfate / heparin; Glycerolipid metabolism; Inositol phosphate metabolism; Glycosylphosphatidylinositol (GPI)-anchor biosynthesis; Glycerophospholipid metabolism; Ether lipid metabolism; Arachidonic acid metabolism; Linoleic acid metabolism; alpha-Linolenic acid metabolism; Sphingolipid metabolism; Glycosphingolipid biosynthesis - lacto and neolacto series; Glycosphingolipid biosynthesis - globo and isoglobo series; Glycosphingolipid biosynthesis - ganglio series; Pyruvate metabolism; Glyoxylate and dicarboxylate metabolism; Propanoate metabolism; Butanoate metabolism; One carbon pool by folate; Thiamine metabolism; Riboflavin metabolism; Vitamin B6 metabolism; Nicotinate and nicotinamide metabolism; Pantothenate and CoA biosynthesis; Biotin metabolism; Lipoic acid metabolism; Folate biosynthesis; Retinol metabolism; Porphyrin metabolism; Terpenoid backbone biosynthesis; Nitrogen metabolism; Sulfur metabolism; Metabolism of xenobiotics by cytochrome P450; Insect hormone biosynthesis; Drug metabolism - cytochrome P450; Drug metabolism - other enzymes; Biosynthesis of unsaturated fatty acids
